Folate biosynthesis in an organism or community that the file does not name
Subsystem of cvulgaris_SEED_model (BioSystemsUM/merlinv4_paper), a genome-scale metabolic model of an organism or community that the file does not name. It holds 14 reactions and 4 genes.
The model file names no subsystems; reactions are grouped by the subsystem or pathway that their identifiers have in BiGG, VMH, KEGG or MetaCyc, so a group may be only a fragment of its pathway.

1. Tetrahydrofolate:L-glutamate gamma-ligase (ADP-forming) (rxn00689_c0), EC 6.3.2.17
   ATP + L-Glutamate + Tetrahydrofolate => ADP + Phosphate + H+ + THF-L-glutamate  (cytosol_0)
   Genes: maker_Scaffold_2187-snap-gene-0.47-mRNA-1

2. Tetrahydrofolate:L-glutamate gamma-ligase (ADP-forming) (rxn00689_m0), EC 6.3.2.17
   ATP + L-Glutamate + Tetrahydrofolate => ADP + Phosphate + H+ + THF-L-glutamate  (mitochondria_0)
   Genes: maker_Scaffold_2187-snap-gene-0.47-mRNA-1

3. chorismate:L-glutamine aminotransferase (rxn01257_d0), EC 2.6.1.85
   L-Glutamine + Chorismate <=> L-Glutamate + ADC  (stroma_0)
   Genes: genemark_Scaffold_325-abinit-gene-0.38-mRNA-1 or genemark_Scaffold_325-abinit-gene-0.38-mRNA-1

4. Tetrahydrofolate:L-glutamate gamma-ligase (ADP-forming) (rxn00689_d0), EC 6.3.2.17
   ATP + L-Glutamate + Tetrahydrofolate => ADP + Phosphate + H+ + THF-L-glutamate  (stroma_0)
   Genes: maker_Scaffold_2187-snap-gene-0.47-mRNA-1

5. aminodeoxychorismate lyase d0 (rxn19071_d0), EC 4.1.3.38
   ADC => Pyruvate + H+ + ABEE  (stroma_0)
   Genes: unknown gene

6. ATP 2 amino 4 hydroxy 6 hydroxymethyl 7 8 dihydropteridine 6 pyrophosphotransferase m0 (rxn02503_m0), EC 2.7.6.3
   ATP + 6-hydroxymethyl dihydropterin => AMP + H+ + 2-Amino-4-hydroxy-6-hydroxymethyl-7-8-dihydropteridinediphosphate  (mitochondria_0)
   Genes: unknown gene

7. 2 amino 4 hydroxy 6 hydroxymethyl 7 8 dihydropteridine diphosphate 4 aminobenzoate 2 amino 4 hydroxydihydropteridine 6 methenyltransferase m0 (rxn02201_m0), EC 2.5.1.15
   ABEE + 2-Amino-4-hydroxy-6-hydroxymethyl-7-8-dihydropteridinediphosphate => PPi + H+ + Dihydropteroate  (mitochondria_0)
   Genes: unknown gene

8. 7,8-dihydrofolate synthetase (rxn19488_m0), EC 6.3.2.12, 6.3.2.17
   ATP + L-Glutamate + Dihydropteroate => ADP + Phosphate + H+ + Dihydrofolate  (mitochondria_0)
   Genes: genemark_Scaffold_89-abinit-gene-0.34-mRNA-1

9. 2 amino 4 hydroxy 6 D erythro 1 2 3 trihydroxypropyl 7 8 dihydropteridine glycolaldehyde lyase (rxn02504_c0), EC 4.1.2.25
   Dihydroneopterin <=> Glycolaldehyde + 6-hydroxymethyl dihydropterin  (cytosol_0)
   Genes: maker_Scaffold_1351-augustus-gene-0.52-mRNA-1

10. ATP 2 amino 4 hydroxy 6 hydroxymethyl 7 8 dihydropteridine 6 pyrophosphotransferase (rxn02503_c0), EC 2.7.6.3
   ATP + 6-hydroxymethyl dihydropterin => AMP + H+ + 2-Amino-4-hydroxy-6-hydroxymethyl-7-8-dihydropteridinediphosphate  (cytosol_0)
   Genes: unknown gene

11. 2 amino 4 hydroxy 6 hydroxymethyl 7 8 dihydropteridine diphosphate 4 aminobenzoate 2 amino 4 hydroxydihydropteridine 6 methenyltransferase (rxn02201_c0), EC 2.5.1.15
   ABEE + 2-Amino-4-hydroxy-6-hydroxymethyl-7-8-dihydropteridinediphosphate => PPi + H+ + Dihydropteroate  (cytosol_0)
   Genes: unknown gene

12. Dihydroneopterin monophosphate dephosphorylase (rxn03168_c0), EC 3.6.1.-
   Phosphate + Dihydroneopterin <=> H2O + Dihydroneopterin phosphate  (cytosol_0)
   Genes: unknown gene

13. Dihydroneopterin triphosphate pyrophosphatase (rxn03173_c0), EC 3.6.1.-, 3.6.1.67
   H2O + 7,8-Dihydroneopterin 3'-triphosphate => PPi + 2 H+ + Dihydroneopterin phosphate  (cytosol_0)
   Genes: unknown gene

14. aminodeoxychorismate lyase (rxn19071_c0), EC 4.1.3.38
   ADC => Pyruvate + H+ + ABEE  (cytosol_0)
   Genes: unknown gene

Genes: maker_Scaffold_2187-snap-gene-0.47-mRNA-1, genemark_Scaffold_325-abinit-gene-0.38-mRNA-1, maker_Scaffold_1351-augustus-gene-0.52-mRNA-1, genemark_Scaffold_89-abinit-gene-0.34-mRNA-1